The Consensus Genome-Scale Metabolic Model of Yeast (hongzhonglu/digital_cell_course): Cysteine and methionine metabolism
Organism: Saccharomyces cerevisiae S288C
22 reactions and 25 genes.

1. 5'-methylthioadenosine phosphorylase (r_0075), EC 2.4.2.28
   5'-S-methyl-5'-thioadenosine + phosphate => adenine + S-methyl-5-thio-alpha-D-ribose 1-phosphate  (cytoplasm)
   Genes: MEU1
   Evidence: PMID 14506228

2. 5-methylthioribose-1-phosphate isomerase (r_0087)
   S-methyl-5-thio-alpha-D-ribose 1-phosphate <=> S-methyl-5-thio-D-ribulose 1-phosphate  (cytoplasm)
   Genes: MRI1
   Evidence: PMID 14506228

3. 5-methylthio-5-deoxy-D-ribulose 1-phosphate dehydratase (r_0086)
   S-methyl-5-thio-D-ribulose 1-phosphate => 5-(methylsulfanyl)-2,3-dioxopentyl phosphate + H2O  (cytoplasm)
   Genes: MDE1
   Evidence: PMID 14506228
   Note: MetaNetX ID curated (PR #220)

4. 2,3-diketo-5-methylthio-1-phosphopentane degradation reaction (r_0013), EC 1.13.11.54, 3.1.3.77
   5-(methylsulfanyl)-2,3-dioxopentyl phosphate + 3 H2O => 4-methylthio-2-oxobutanoate + formate + 6 H+ + phosphate  (cytoplasm)
   Genes: UTR4 and ADI1
   Evidence: PMID 14506228

5. 2-keto-4-methylthiobutyrate transamination (r_0026)
   4-methylthio-2-oxobutanoate + L-glutamate => 2-oxoglutarate + L-methionine  (cytoplasm)
   Genes: BAT1 or BAT2 or ARO8 or ARO9
   Evidence: PMID 14506228

6. 2-aminobutanoate:2-oxoglutarate aminotransferase (r_4355), EC 2.6.1.42
   2-oxobutanoate + L-glutamate <=> 2-oxoglutarate + 2-aminobutanoate  (cytoplasm)
   Note: added after the Biolog update (PR #149); 2-aminobutanoate_N Source

7. methionine adenosyltransferase (r_0726), EC 2.5.1.6
   ATP + H2O + L-methionine => diphosphate + phosphate + S-adenosyl-L-methionine  (cytoplasm)
   Genes: SAM2 or SAM1
   Evidence: PMID 194884

8. homocysteine S-methyltransferase (r_0544), EC 2.1.1.10
   L-homocysteine + S-adenosyl-L-methionine => H+ + L-methionine + S-adenosyl-L-homocysteine  (cytoplasm)
   Genes: MHT1 or SAM4
   Evidence: PMID 11013242

9. L-methionine:oxidized-thioredoxin S-oxidoreductase (r_4202), EC 1.8.4.14
   H2O + L-methionine + TRX1 disulphide <=> H+ + TRX1 + L-Methionine S-oxide  (cytoplasm)
   Genes: YKL069W
   Note: added after new annotation (PR #142) | model.S(601,3569) curated (PR #222)

10. N-Acyl-Aliphatic-L-Amino Acid Amidohydrolase (r_4397), EC 3.5.1.14
   H2O + N(alpha)-acetyl-L-methionine <=> acetate + L-methionine  (cytoplasm)
   Note: added after the Biolog update (PR #149); N(alpha)-acetyl-L-methionine_S Source

11. adenosylhomocysteinase (r_0144), EC 3.3.1.1
   H2O + S-adenosyl-L-homocysteine => adenosine + L-homocysteine  (cytoplasm)
   Genes: SAH1
   Evidence: PMID 15556636

12. methionine synthase (r_0727), EC 2.1.1.14
   5-methyltetrahydrofolate + L-homocysteine => L-methionine + THF  (cytoplasm)
   Genes: MET6
   Evidence: PMID 16083849
   Note: model.S(601,584) curated (PR #222)

13. O4-succinyl-L-homoserine:hydrogen sulfide S-(3-amino-3-carboxypropyl)transferase; O-succinyl-L-homoserine succinate-lyase (adding hydrogen sulfide) (r_4484), EC 2.5.1.-, 2.5.1.48
   hydrogen sulfide + O-succinyl-L-homoserine <=> L-homocysteine + succinate  (cytoplasm)
   Genes: STR2 or HSU1 or YML082W
   Note: added after the Biolog update (PR #149); rhea:27826;L-methionine_N Source

14. O-succinylhomoserine lyase (L-cysteine) (r_0815), EC 4.4.1.1
   L-cysteine + O-succinyl-L-homoserine <=> H+ + L-cystathionine + succinate  (cytoplasm)
   Genes: HSU1 or YML082W or CYS3
   Evidence: PMID 8511969

15. cystathionine b-lyase (r_0308), EC 4.4.1.8
   H2O + L-cystathionine => ammonium + L-homocysteine + pyruvate  (cytoplasm)
   Genes: IRC7 or STR3
   Evidence: PMID 10922376

16. cystathionine g-lyase (r_0310), EC 4.4.1.1
   H2O + L-cystathionine => 2-oxobutanoate + ammonium + L-cysteine  (cytoplasm)
   Genes: CYS3
   Evidence: PMID 1577698

17. cystathionine gamma-synthase (r_0311), EC 2.5.1.48
   L-cysteine + O-acetyl-L-homoserine => acetate + H+ + L-cystathionine  (cytoplasm)
   Genes: STR2
   Evidence: PMID 10821189

18. Amino-Acid N-Acetyltransferase (r_4380)
   coenzyme A + H+ + N-acetyl-L-cysteine <=> acetyl-CoA + L-cysteine  (cytoplasm)
   Note: added after the Biolog update (PR #149); bigg:RE2223M;N-acetyl-L-cysteine_S Source

19. homoserine O-trans-acetylase (r_0549), EC 2.3.1.31
   acetyl-CoA + L-homoserine => coenzyme A + O-acetyl-L-homoserine  (cytoplasm)
   Genes: MET2
   Evidence: PMID 16232856

20. Iron sulfur cluster assembly protein 2, mitochondrial (Iron sulfur cluster scaffold protein 2) (r_4325)
   S-sulfanyl-[L-cysteine desulfurase] + [disordered-form [Fe-S] cluster scaffold protein] => S-sulfanyl-[cysteine desulfurase]-[disordered-form scaffold protein] complex  (mitochondrion)
   Genes: ISU2 or ISU1
   Note: added after new annotation (PR #142)

21. 3-Sulfino-L-alanine 4-carboxy-lyase (r_4374), EC 3.13.1.-
   H2O + 3-sulfino-L-alanine => H+ + L-alanine + sulphite  (cytoplasm)
   Note: added after the Biolog update (PR #149); rhea:28278;3-sulfino-L-alanine_S Source | model.S(601,3735) curated (PR #222)

22. L-cysteate bisulfite-lyase (deaminating) (r_4411), EC 4.4.1.25
   H2O + L-cysteate => ammonium + H+ + pyruvate + sulphite  (cytoplasm)
   Note: added after the Biolog update (PR #149); rhea:13441;L-cysteate_S Source | model.S(601,3772) curated (PR #222)